Glutamate metabolism in Lactobacillus paracasei subsp paracasei Lpp120
Subsystem of AGORA2 Lactobacillus paracasei subsp paracasei Lpp120, a genome-scale metabolic model of Lactobacillus paracasei subsp paracasei Lpp120, version 2.01. It holds 7 reactions and 10 genes.
Reactions are grouped by the subsystem they have in other AGORA2 strains.

- D-Glutamate <-> L-glutamate in the cytoplasm. glutamate racemase (EC 5.1.1.3), encoded by 1256223.3.795.peg.
- ATP + L-glutamate + proton <-> ADP + L-Glutamyl 1-phosphate in the cytoplasm. ATP:L-glutamate 1-phosphotransferase, encoded by LPP120_RS07775 or WP_003564267.1.
- ATP + L-glutamate + Ammonium -> ADP + L-glutamine + proton + hydrogenphosphate in the cytoplasm. Glutamine Synthetase (EC 6.3.1.2), encoded by 1256223.3.266_18.peg or 1256223.3.874_18.peg.
- 2 L-glutamate + Nicotinamide adenine dinucleotide phosphate <-> 2-Oxoglutarate + L-glutamine + proton + Nicotinamide adenine dinucleotide phosphate - reduced in the cytoplasm. L-Glutamate:NADP+ oxidoreductase (transaminating) (EC 1.4.1.13), encoded by LPP120_RS01125 and LPP120_RS01130.
- L-glutamate + Water + Nicotinamide adenine dinucleotide phosphate <-> 2-Oxoglutarate + proton + Nicotinamide adenine dinucleotide phosphate - reduced + Ammonium in the cytoplasm. glutamate dehydrogenase (NADP) (EC 1.4.1.4), encoded by 1256223.3.1877_8.peg.
- 2-Oxoglutarate + L-glutamine + proton + Nicotinamide adenine dinucleotide - reduced -> 2 L-glutamate + Nicotinamide adenine dinucleotide in the cytoplasm. glutamate synthase (NADH2) (EC 1.4.1.13), encoded by 1256223.3.2541_2.peg or 1256223.3.2542_1.peg.
- L-glutamate + proton -> 4-Aminobutanoate + Carbon dioxide in the cytoplasm. Glutamate Decarboxylase (EC 4.1.1.15), no gene assigned.

Genes: LPP120_RS07775, WP_003564267.1, 1256223.3.266_18.peg, 1256223.3.874_18.peg, 1256223.3.1877_8.peg, LPP120_RS01125, LPP120_RS01130, 1256223.3.795.peg, 1256223.3.2541_2.peg, 1256223.3.2542_1.peg